AGORA2 Staphylococcus aureus M0953: genome-scale metabolic model of Staphylococcus aureus M0953 (version 2.01)
AGORA2 reconstructs the metabolism of human-associated microbes: drafts from KBase/ModelSEED refined with the DEMETER pipeline (Heinken et al. 2023, PMID 36658342).

The model has 1405 reactions, 1169 metabolites and 828 genes. Metabolites by compartment: cytosol 1003, extracellular space 166.

Subsystems (reactions, genes):
- Transport, extracellular: 190, 147
- Exchange/demand reaction: 183, 112
- Glycerophospholipid metabolism: 160, 22
- Fatty acid synthesis: 124, 11
- Cell wall biosynthesis: 74, 32
- Nucleotide interconversion: 67, 30
- Valine, leucine, and isoleucine metabolism: 33, 26
- Glycolysis/gluconeogenesis: 33, 33
- Ubiquinone and other terpenoid-quinone biosynthesis: 24, 12
- Arginine and proline metabolism: 24, 25
- Folate metabolism: 24, 18
- Pyrimidine synthesis: 23, 14
- Pyruvate metabolism: 22, 27
- Glycine, serine, alanine, and threonine metabolism: 22, 23
- Citric acid cycle: 21, 21
- Pentose phosphate pathway: 20, 19
- Methionine and cysteine metabolism: 19, 20
- Peptide metabolism: 18, 3
- Histidine metabolism: 17, 16
- Vitamin B2 metabolism: 14, 13
- Aminosugar metabolism: 13, 16
- Reactions with no subsystem: 13, 19
- Thiamine metabolism: 12, 9
- Vitamin B12 metabolism: 11, 3
- CoA synthesis: 11, 10
- Purine synthesis: 11, 12
- Phenylalanine metabolism: 11, 11
- Purine catabolism: 10, 9
- Heme synthesis: 10, 10
- Pyrimidine catabolism: 10, 4
- NAD metabolism: 10, 8
- Galactose metabolism: 9, 6
- Tryptophan metabolism: 9, 14
- Fatty acid oxidation: 9, 8
- Lysine metabolism: 8, 8
- Alanine and aspartate metabolism: 8, 8
- Terpenoid backbone biosynthesis: 8, 5
- Drug metabolism: 7, 5
- Glutamate metabolism: 7, 10
- Glyoxylate and dicarboxylate metabolism: 7, 9
- Glutathione metabolism: 6, 4
- Urea cycle: 6, 7
- Cholesterol metabolism: 6, 5
- Fructose and mannose metabolism: 6, 6
- Propanoate metabolism: 5, 7
- Butanoate metabolism: 5, 6
- Squalene and cholesterol synthesis: 5, 5
- Starch and sucrose metabolism: 5, 3
- Unassigned: 5, 4
- Beta-alanine metabolism: 4, 3
- Nucleotide salvage pathway: 4, 4
- Biotin metabolism: 4, 5
- Pentose and glucuronate interconversions: 3, 3
- Naphthalene degradation: 3, 1
- Inositol phosphate metabolism: 3, 1
- Tyrosine metabolism: 3, 4
- ROS detoxification: 3, 8
- Polycyclic aromatic hydrocarbon degradation: 2, 1
- Vitamin B6 metabolism: 2, 3
- Aminobenzoate degradation: 2, 2
- Methane metabolism: 2, 2
- Oxidative phosphorylation: 2, 5
- tRNA Charging: 2, 2
- Nitrogen metabolism: 2, 1
- Sulfur metabolism: 2, 4
- Benzoate degradation: 1, 1
- Tetrahydrobiopterin metabolism: 1, 1
- Miscellaneous: 1, 0
- Selenoamino acid metabolism: 1, 1
- Biosynthesis of siderophore group nonribosomal peptides: 1, 1
- Lipoate metabolism: 1, 2
- Others: 1, 1